Cardiolipin Biosynthesis CL(18:2(9Z,12Z)/20:5(5Z,8Z,11Z,14Z,17Z)/22:5(4Z,7Z,10Z,13Z,16Z)/20:2(11Z,14Z)) (SMP0658539)

Organism: Rattus norvegicus
Category: Metabolite Pathway / Metabolic

Summary
Cardiolipin (CL) is an important component of the inner mitochondrial membrane where it constitutes about 20% of the total lipid composition. It is essential for the optimal function of numerous enzymes that are involved in mitochondrial energy metabolism (Wikipedia). Cardiolipin biosynthesis occurs mainly in the mitochondria, but there also exists an alternative synthesis route for CDP-diacylglycerol that takes place in the endoplasmic reticulum. This second route may supplement this pathway. All membrane-localized enzymes are coloured dark green in the image. First, dihydroxyacetone phosphate (or glycerone phosphate) from glycolysis is used by the cytosolic enzyme glycerol-3-phosphate dehydrogenase [NAD(+)] to synthesize sn-glycerol 3-phosphate. Second, the mitochondrial outer membrane enzyme glycerol-3-phosphate acyltransferase esterifies an acyl-group to the sn-1 position of sn-glycerol 3-phosphate to form 1-acyl-sn-glycerol 3-phosphate (lysophosphatidic acid or LPA). Third, the enzyme 1-acyl-sn-glycerol-3-phosphate acyltransferase converts LPA into phosphatidic acid (PA or 1,2-diacyl-sn-glycerol 3-phosphate) by esterifying an acyl-group to the sn-2 position of the glycerol backbone. PA is then transferred to the inner mitochondrial membrane to continue cardiolipin synthesis. Fourth, magnesium-dependent phosphatidate cytidylyltransferase catalyzes the conversion of PA into CDP-diacylglycerol. Fifth, CDP-diacylglycerol--glycerol-3-phosphate 3-phosphatidyltransferase synthesizes phosphatidylglycerophosphate (PGP). Sixth, phosphatidylglycerophosphatase and protein-tyrosine phosphatase dephosphorylates PGP to form phosphatidylglycerol (PG). Last, cardiolipin synthase catalyzes the synthesis of cardiolipin by transferring a phosphatidyl group from a second CDP-diacylglycerol to PG. It requires a divalent metal cation cofactor.

References
PMID 15057822, PMID 22673903, PMID 15489334, PMID 15632090